AGORA2 uncultured Blautia sp ERR1022472: Cell wall biosynthesis
Organism: uncultured Blautia sp ERR1022472
49 reactions and 41 genes.

reaction | equation | compartment | EC | gene rule | PMID
N-Acetyl-D-glucosamine(anhydrous)N-Acetylmuramyl-tripeptide amidase | N-Acetyl-D-glucosamine(anhydrous)N-Acetylmuramyl-tripeptide + H2O => L-alanine-D-glutamate-meso-2,6-diaminoheptanedioate + N-Acetyl-D-glucosamine(anhydrous)N-Acetylmuramic acid | cytosol | - | uncultured_Blautia_sp_ERR1022472.RAST.CDS.2228 or uncultured_Blautia_sp_ERR1022472.RAST.CDS.90 or uncultured_Blautia_sp_ERR1022472.RAST.CDS.3603 or uncultured_Blautia_sp_ERR1022472.RAST.CDS.53 | -
anhydrous-N-Acetylmuramyl-tripeptide amidase | 1,6-anhydrous-N-Acetylmuramyl-tripeptide + H2O => L-alanine-D-glutamate-meso-2,6-diaminoheptanedioate + 1,6-anhydrous-N-Acetylmuramate | cytosol | - | uncultured_Blautia_sp_ERR1022472.RAST.CDS.3603 or uncultured_Blautia_sp_ERR1022472.RAST.CDS.53 or uncultured_Blautia_sp_ERR1022472.RAST.CDS.2228 or uncultured_Blautia_sp_ERR1022472.RAST.CDS.90 | -
anhydrous-N-Acetylmuramyl-tetrapeptide amidase | 1,6-anhydrous-N-Acetylmuramyl-tetrapeptide + H2O => L-alanine-D-glutamate-meso-2,6-diaminoheptanedioate-D-alanine + 1,6-anhydrous-N-Acetylmuramate | cytosol | - | uncultured_Blautia_sp_ERR1022472.RAST.CDS.53 or uncultured_Blautia_sp_ERR1022472.RAST.CDS.3603 or uncultured_Blautia_sp_ERR1022472.RAST.CDS.90 or uncultured_Blautia_sp_ERR1022472.RAST.CDS.2228 | -
CDP-glycerol polyglycerophosphate glycerophosphotransferase | N-Acetyl-beta-D-mannosaminyl-1,4-N-acetyl-D- glucosaminyldiphosphoundecaprenol + 45 CDPglycerol <=> 45 CMP + 45 H+ + Prenol-45n teichoic acid | cytosol | - | uncultured_Blautia_sp_ERR1022472.RAST.CDS.2625 | -
D-alanine-polyphosphoribitol ligase | 45 D-alanine + 45 ATP + Prenol-45n teichoic acid => 45 AMP + 45 H2O + 45 Diphosphate + Prenol-45n teichoic acid-alanine substituted | cytosol | - | - | -
Teichoic acid D-alanine substituted export | Peptidoglycan polymer (n-1 subunits) + Prenol-45n teichoic acid-alanine substituted <=> glycerol teichoic acid (n=45), linked, D-ala substituted + Undecaprenyl phosphate | cytosol | - | (uncultured_Blautia_sp_ERR1022472.RAST.CDS.1180 or uncultured_Blautia_sp_ERR1022472.RAST.CDS.3780) and (uncultured_Blautia_sp_ERR1022472.RAST.CDS.2620 or uncultured_Blautia_sp_ERR1022472.RAST.CDS.1181 or uncultured_Blautia_sp_ERR1022472.RAST.CDS.1174 or uncultured_Blautia_sp_ERR1022472.RAST.CDS.3781 or uncultured_Blautia_sp_ERR1022472.RAST.CDS.1004) | -
UDP-N-acetylglucosamine:undecaprenylphosphate N-acetylglucosamine -1-phosphate transferase | UDP-N-acetyl-alpha-D-glucosamine(2-) + Undecaprenyl phosphate => UMP + Undecaprenyl diphospho N-acetyl-glucosamine | cytosol | 2.7.8.33 | - | -
Minor teichoic acid synthesis (n=30) | H2O + 30 UDP-N-acetyl-D-galactosamine(2-) + 30 UDPglucose <=> minor teichoic acid (acetylgalactosamine glucose phosphate, n=30) + 30 UDP + 30 UMP | cytosol | - | - | -
teichuronic acid n=45 unlinked GalNAc-GlcA repeated | 45 UDP-N-acetyl-D-galactosamine(2-) + 45 UDP-D-glucuronate <=> 45 H+ + teichuronic acid (GlcA + GalNac, 45 repeating unit) + 45 UDP + 45 UMP | cytosol | - | uncultured_Blautia_sp_ERR1022472.RAST.CDS.2297 | -
phospho-N-acetylmuramoyl-pentapeptide-transferase (gamma-glutamate) | UDP-N-acetylmuramoyl-L-alanyl-gamma-D-glutamyl-L-lysyl-D-alanyl-D-alanine + Undecaprenyl phosphate => Undecaprenyl-diphospho-N-acetylmuramoyl-L-alanyl-gamma-D-glutamyl-L-lysyl-D-alanyl-D-alanine + UMP | cytosol | 2.7.8.13 | uncultured_Blautia_sp_ERR1022472.RAST.CDS.2751 | -
UDP-N-acetylglucosamine-N-acetylmuramyl-(pentapeptide)pyrophosphoryl-undecaprenol N-acetylglucosamine transferase | Undecaprenyl-diphospho-N-acetylmuramoyl-L-alanyl-gamma-D-glutamyl-L-lysyl-D-alanyl-D-alanine + UDP-N-acetyl-alpha-D-glucosamine(2-) => H+ + Undecaprenyl-diphospho-N-acetylmuramoyl-(N-acetylglucosamine)-L-alanyl-gamma-D-glutamyl-L-lysyl-D-alanyl-D-alanine + UDP | cytosol | 2.4.1.227 | uncultured_Blautia_sp_ERR1022472.RAST.CDS.3375 | -
glutamine synthetase (uaaGgla) | ATP + Ammonium + Undecaprenyl-diphospho-N-acetylmuramoyl-(N-acetylglucosamine)-L-alanyl-gamma-D-glutamyl-L-lysyl-D-alanyl-D-alanine => ADP + H+ + phosphate + Undecaprenyl-diphospho-N-acetylmuramoyl-(N-acetylglucosamine)-L-alanyl-D-isoglutaminyl-L-lysyl-D-alanyl-D-alanine | cytosol | 6.3.1.2 | uncultured_Blautia_sp_ERR1022472.RAST.CDS.2288 | -
phospho-N-acetylmuramoyl-pentapeptide-transferase (meso-2,6-diaminopimelate) | Undecaprenyl phosphate + UDP-N-acetylmuramoyl-L-alanyl-D-glutamyl-meso-2,6-diaminopimeloyl-D-alanyl-D-alanine => Undecaprenyl-diphospho-N-acetylmuramoyl-L-alanyl-D-glutamyl-meso-2,6-diaminopimeloyl-D-alanyl-D-alanine + UMP | cytosol | 2.7.8.13 | uncultured_Blautia_sp_ERR1022472.RAST.CDS.2751 | -
UDP-N-acetylglucosamine-N-acetylmuramyl-(pentapeptide)pyrophosphoryl-undecaprenol N-acetylglucosamine transferase | UDP-N-acetyl-alpha-D-glucosamine(2-) + Undecaprenyl-diphospho-N-acetylmuramoyl-L-alanyl-D-glutamyl-meso-2,6-diaminopimeloyl-D-alanyl-D-alanine => H+ + Undecaprenyl-diphospho-N-acetylmuramoyl-(N-acetylglucosamine)-L-ala-D-glu-meso-2,6-diaminopimeloyl-D-ala-D-ala + UDP | cytosol | 2.4.1.227 | uncultured_Blautia_sp_ERR1022472.RAST.CDS.3375 | -
glutamine synthetase (uaagmda) | ATP + Ammonium + Undecaprenyl-diphospho-N-acetylmuramoyl-(N-acetylglucosamine)-L-ala-D-glu-meso-2,6-diaminopimeloyl-D-ala-D-ala => ADP + H+ + phosphate + Undecaprenyl-diphospho-N-acetylmuramoyl-(N-acetylglucosamine)-L-alanyl-D-glutaminyl-meso-2,6-diaminopimeloyl-D-alanyl-D-alanine | cytosol | 6.3.1.2 | uncultured_Blautia_sp_ERR1022472.RAST.CDS.2288 | -
Peptidoglycan subunit synthesis | Peptidoglycan polymer (n-1 subunits) + H+ + Undecaprenyl-diphospho-N-acetylmuramoyl-(N-acetylglucosamine)-L-ala-D-glu-meso-2,6-diaminopimeloyl-D-ala-D-ala => Peptidoglycan polymer (n subunits) + CO2 + Undecaprenyl diphosphate | cytosol | - | uncultured_Blautia_sp_ERR1022472.RAST.CDS.3137 | -
undecaprenyl-diphosphatase | H2O + Undecaprenyl diphosphate => H+ + phosphate + Undecaprenyl phosphate | cytosol | 3.6.1.27 | uncultured_Blautia_sp_ERR1022472.RAST.CDS.3208 or uncultured_Blautia_sp_ERR1022472.RAST.CDS.2529 | -
Teichoic acid glucose substituted export | Peptidoglycan polymer (n-1 subunits) + Prenol-45n teichoic acid-glucose substituted <=> glycerol teichoic acid (n=45), linked, glucose substituted + Undecaprenyl phosphate | cytosol | - | (uncultured_Blautia_sp_ERR1022472.RAST.CDS.1174 or uncultured_Blautia_sp_ERR1022472.RAST.CDS.2620 or uncultured_Blautia_sp_ERR1022472.RAST.CDS.1181 or uncultured_Blautia_sp_ERR1022472.RAST.CDS.1004 or uncultured_Blautia_sp_ERR1022472.RAST.CDS.3781) and (uncultured_Blautia_sp_ERR1022472.RAST.CDS.3780 or uncultured_Blautia_sp_ERR1022472.RAST.CDS.1180) | -
Teichoic acid unsubstituted export | Peptidoglycan polymer (n-1 subunits) + Prenol-45n teichoic acid <=> glycerol teichoic acid (n=45), linked, unsubstituted + Undecaprenyl phosphate | cytosol | - | (uncultured_Blautia_sp_ERR1022472.RAST.CDS.1174 or uncultured_Blautia_sp_ERR1022472.RAST.CDS.1181 or uncultured_Blautia_sp_ERR1022472.RAST.CDS.2620 or uncultured_Blautia_sp_ERR1022472.RAST.CDS.1004 or uncultured_Blautia_sp_ERR1022472.RAST.CDS.3781) and (uncultured_Blautia_sp_ERR1022472.RAST.CDS.1180 or uncultured_Blautia_sp_ERR1022472.RAST.CDS.3780) | -
Polyglycerol-phosphate alpha-glucosyltransferase | Prenol-45n teichoic acid + 45 UDPglucose <=> 45 H+ + Prenol-45n teichoic acid-glucose substituted + 45 UDP | cytosol | - | - | -
glucosamine-1-phosphate N-acetyltransferase | Acetyl-CoA + D-Glucosamine 1-phosphate => N-Acetyl-D-glucosamine 1-phosphate + CoA + H+ | cytosol | 2.3.1.157 | uncultured_Blautia_sp_ERR1022472.RAST.CDS.1647 | -
glutamine synthetase (uaaAgld) | ATP + Ammonium + Undecaprenyl-diphospho-N-acetylmuramoyl-(N-acetylglucosamine)-L-alanyl-D-glutamyl-L-lysyl-D-alanyl-D-alanine => ADP + H+ + phosphate + Undecaprenyl-diphospho-N-acetylmuramoyl-(N-acetylglucosamine)-L-alanyl-D-glutaminyl-L-lysyl-D-alanyl-D-alanine | cytosol | 6.3.1.2 | uncultured_Blautia_sp_ERR1022472.RAST.CDS.2288 | -
murein D,D-carboxypeptidase (murein5px4p) (periplasm) | H2O + two disacharide linked murein units, pentapeptide crosslinked tetrapeptide (A2pm->D-ala) (middle of chain) <=> D-alanine + two disacharide linked murein units, tetrapeptide corsslinked tetrapeptide (A2pm->D-ala) (middle of chain) | cytosol | - | uncultured_Blautia_sp_ERR1022472.RAST.CDS.810 or uncultured_Blautia_sp_ERR1022472.RAST.CDS.170 or uncultured_Blautia_sp_ERR1022472.RAST.CDS.3554 or uncultured_Blautia_sp_ERR1022472.RAST.CDS.1390 or uncultured_Blautia_sp_ERR1022472.RAST.CDS.4242 or uncultured_Blautia_sp_ERR1022472.RAST.CDS.3785 or uncultured_Blautia_sp_ERR1022472.RAST.CDS.1472 or uncultured_Blautia_sp_ERR1022472.RAST.CDS.1668 | -
murein D,D-carboxypeptidase (murein5p4p) (periplasm) | H2O + two linked disacharide pentapeptide and tetrapeptide murein units (uncrosslinked, middle of chain) <=> D-alanine + two linked disacharide tetrapeptide murein units (uncrosslinked, middle of chain) | cytosol | - | uncultured_Blautia_sp_ERR1022472.RAST.CDS.170 or uncultured_Blautia_sp_ERR1022472.RAST.CDS.810 or uncultured_Blautia_sp_ERR1022472.RAST.CDS.1668 or uncultured_Blautia_sp_ERR1022472.RAST.CDS.1472 or uncultured_Blautia_sp_ERR1022472.RAST.CDS.3785 or uncultured_Blautia_sp_ERR1022472.RAST.CDS.4242 or uncultured_Blautia_sp_ERR1022472.RAST.CDS.1390 or uncultured_Blautia_sp_ERR1022472.RAST.CDS.3554 | -
Stearoyl-lipoteichoic acid synthesis n=24 unlinked D-alanine substituted | 24 D-alanine + 24 ATP + Stearoyllipoteichoic acid (n=24), linked, unsubstituted => 24 AMP + 24 H2O + 24 Diphosphate + Stearoyllipoteichoic acid (n=24), linked, D-alanine substituted | cytosol | - | - | -
murein D,D-endopeptidase (murein4px4px4p) (periplasm) | H2O + three disacharide linked murein units (tetrapeptide crosslinked tetrapeptide (A2pm->D-ala) & tetrapeptide corsslinked tetrapepti... <Preview truncated at 128 characters> <=> three disacharide linked murein units (tetrapeptide crosslinked tetrapeptide (A2pm->D-ala), one uncrosslinked tetrapaptide) (mid... <Preview truncated at 128 characters> | cytosol | - | uncultured_Blautia_sp_ERR1022472.RAST.CDS.4242 or uncultured_Blautia_sp_ERR1022472.RAST.CDS.1390 or uncultured_Blautia_sp_ERR1022472.RAST.CDS.3554 or uncultured_Blautia_sp_ERR1022472.RAST.CDS.1668 or uncultured_Blautia_sp_ERR1022472.RAST.CDS.1472 or uncultured_Blautia_sp_ERR1022472.RAST.CDS.3785 or uncultured_Blautia_sp_ERR1022472.RAST.CDS.810 or uncultured_Blautia_sp_ERR1022472.RAST.CDS.170 | -
phosphoglucosamine mutase | D-Glucosamine 1-phosphate <=> D-Glucosamine 6-phosphate | cytosol | 5.4.2.10 | uncultured_Blautia_sp_ERR1022472.RAST.CDS.385 or uncultured_Blautia_sp_ERR1022472.RAST.CDS.1457 or uncultured_Blautia_sp_ERR1022472.RAST.CDS.3655 | -
Stearoyl-UDP-glucosyltransferase monoglucosyl | 1,2-Diacyl-sn-glycerol (dioctadecanoyl, n-C18:0) + UDPglucose => H+ + Monoglucosyl-1,2 distearoylglycerol + UDP | cytosol | - | - | -
Stearoyl-UDP-glucosyltransferase diglucosyl | Monoglucosyl-1,2 distearoylglycerol + UDPglucose => Diglucosyl-1,2 distearoylglycerol + H+ + UDP | cytosol | - | - | -
stearoyl-lipoteichoic acid synthesis (n=24), linked, unsubstituted | 24 CDPglycerol + Diglucosyl-1,2 distearoylglycerol <=> 24 CMP + 24 H+ + Stearoyllipoteichoic acid (n=24), linked, unsubstituted | cytosol | 2.7.8.12 | uncultured_Blautia_sp_ERR1022472.RAST.CDS.2625 | -
Stearoyl-lipoteichoic acsd synthesis n=24 linked glucose substituted | Stearoyllipoteichoic acid (n=24), linked, unsubstituted + 24 UDPglucose <=> 24 H+ + Stearoyllipoteichoic acid (n=24), linked, glucose substituted + 24 UDP | cytosol | - | - | -
stearoyl-lipoteichoic acid synthesis (n=24), linked, N-acetylglucosamine substituted | Stearoyllipoteichoic acid (n=24), linked, unsubstituted + 24 UDP-N-acetyl-alpha-D-glucosamine(2-) <=> 24 H+ + Stearoyllipoteichoic acid (n=24), linked, N-acetyl-D-glucosamine + 24 UDP | cytosol | 2.7.8.- | - | -
DTDP-4-Dehydrorhamnose 3, 5-Epimerase | dTDP-4-dehydro-6-deoxy-alpha-D-glucose(2-) => dTDP-4-dehydro-6-deoxy-L-mannose(2-) | cytosol | 5.1.3.13 | uncultured_Blautia_sp_ERR1022472.RAST.CDS.3779 or uncultured_Blautia_sp_ERR1022472.RAST.CDS.1447 | -
dTDP-6-deoxy-L-mannose:NADP+ 4-oxidoreductase | GDP-L-rhamnose + NADP+ <=> GDP-4-oxo-L-rhamnose + H+ + NADPH | cytosol | - | uncultured_Blautia_sp_ERR1022472.RAST.CDS.1616 or uncultured_Blautia_sp_ERR1022472.RAST.CDS.3501 | -
myristoyl-lipoteichoic acid synthesis (n=24), linked, unsubstituted | 24 CDPglycerol + Diglucosyl-1,2 dimyristoylglycerol <=> 24 CMP + 24 H+ + Myristoyllipoteichoic acid (n=24), linked, unsubstituted | cytosol | 2.7.8.12 | uncultured_Blautia_sp_ERR1022472.RAST.CDS.2625 | -
palmitoyl-lipoteichoic acid synthesis (n=24), linked, unsubstituted | 24 CDPglycerol + Diglucosyl-1,2 dipalmitoylglycerol <=> 24 CMP + 24 H+ + Palmitoyllipoteichoic acid (n=24), linked, unsubstituted | cytosol | 2.7.8.12 | uncultured_Blautia_sp_ERR1022472.RAST.CDS.2625 | -
anteisopentadecanoyl-lipoteichoic acid synthesis (n=24), linked, unsubstituted | 24 CDPglycerol + Diglucosyl-1,2 dianteisopentadecanoylglycerol <=> Anteisopentadecanoyllipoteichoic acid (n=24), linked, unsubstituted + 24 CMP + 24 H+ | cytosol | 2.7.8.12 | uncultured_Blautia_sp_ERR1022472.RAST.CDS.2625 | -
anteisoheptadecanoyl-lipoteichoic acid synthesis (n=24), linked, unsubstituted | 24 CDPglycerol + Diglucosyl-1,2 dianteisoheptadecanoylglycerol <=> Anteisoheptadecanoyllipoteichoic acid (n=24), linked, unsubstituted + 24 CMP + 24 H+ | cytosol | 2.7.8.12 | uncultured_Blautia_sp_ERR1022472.RAST.CDS.2625 | -
isotetradecanoyl-lipoteichoic acid synthesis (n=24), linked, unsubstituted | 24 CDPglycerol + Diglucosyl-1,2 diisotetradecanoylglycerol <=> 24 CMP + 24 H+ + Isotetradecanoyllipoteichoic acid (n=24), linked, unsubstituted | cytosol | 2.7.8.12 | uncultured_Blautia_sp_ERR1022472.RAST.CDS.2625 | -
isopentadecanoyl-lipoteichoic acid synthesis (n=24), linked, unsubstituted | 24 CDPglycerol + Diglucosyl-1,2 diisopentadecanoylglycerol <=> 24 CMP + 24 H+ + Isopentadecanoyllipoteichoic acid (n=24), linked, unsubstituted | cytosol | 2.7.8.12 | uncultured_Blautia_sp_ERR1022472.RAST.CDS.2625 | -
isohexadecanoyl-lipoteichoic acid synthesis (n=24), linked, unsubstituted | 24 CDPglycerol + Diglucosyl-1,2 diisohexadecanoylglycerol <=> 24 CMP + 24 H+ + Isohexadecanoyllipoteichoic acid (n=24), linked, unsubstituted | cytosol | 2.7.8.12 | uncultured_Blautia_sp_ERR1022472.RAST.CDS.2625 | -
isoheptadecanoyl-lipoteichoic acid synthesis (n=24), linked, unsubstituted | 24 CDPglycerol + Diglucosyl-1,2 diisoheptadecanoylglycerol <=> 24 CMP + 24 H+ + Isoheptadecanoyllipoteichoic acid (n=24), linked, unsubstituted | cytosol | 2.7.8.12 | uncultured_Blautia_sp_ERR1022472.RAST.CDS.2625 | -
UDP-N-acetylmuramoyl-L-alanyl-D-glutamyl-L-lysine:alanyl-D-alanine | D-Alanyl-D-alanine + ATP + UDP-N-acetylmuramoyl-L-alanyl-gamma-D-glutamyl-L-lysine <=> ADP + H+ + phosphate + UDP-N-acetylmuramoyl-L-alanyl-gamma-D-glutamyl-L-lysyl-D-alanyl-D-alanine | cytosol | - | uncultured_Blautia_sp_ERR1022472.RAST.CDS.333 | -
UDP-N-acetylenolpyruvoylglucosamine reductase | H+ + NADPH + UDP-N-acetyl-3-O-(1-carboxyvinyl)-D-glucosamine => NADP+ + UDP-N-acetylmuramate | cytosol | 1.1.1.158 | uncultured_Blautia_sp_ERR1022472.RAST.CDS.2199 | -
UDP-N-acetylmuramoyl-L-alanine synthetase | L-alanine + ATP + UDP-N-acetylmuramate => ADP + H+ + phosphate + UDP-N-acetylmuramoyl-L-alanine | cytosol | 6.3.2.8 | uncultured_Blautia_sp_ERR1022472.RAST.CDS.3394 | -
UDP-N-acetylmuramoyl-L-alanyl-D-glutamate synthetase | ATP + D-Glutamate + UDP-N-acetylmuramoyl-L-alanine => ADP + H+ + phosphate + UDP-N-acetylmuramoyl-L-alanyl-D-glutamate | cytosol | 6.3.2.9 | uncultured_Blautia_sp_ERR1022472.RAST.CDS.2750 | -
UDP-N-acetylmuramoyl-L-alanyl-D-glutamyl-meso-2,6-diaminopimelate synthetase | meso-2,6-Diaminoheptanedioate + ATP + UDP-N-acetylmuramoyl-L-alanyl-D-glutamate => ADP + H+ + phosphate + UDP-N-acetylmuramoyl-L-alanyl-D-gamma-glutamyl-meso-2,6-diaminopimelate | cytosol | 6.3.2.13 | uncultured_Blautia_sp_ERR1022472.RAST.CDS.2771 | -
UDP-N-acetylmuramoyl-L-alanyl-D-glutamyl-meso-2,6-diaminopimeloyl-D-alanyl-D-alanine synthetase | D-Alanyl-D-alanine + ATP + UDP-N-acetylmuramoyl-L-alanyl-D-gamma-glutamyl-meso-2,6-diaminopimelate => ADP + H+ + phosphate + UDP-N-acetylmuramoyl-L-alanyl-D-glutamyl-meso-2,6-diaminopimeloyl-D-alanyl-D-alanine | cytosol | 6.3.2.15 | uncultured_Blautia_sp_ERR1022472.RAST.CDS.333 | -
UDP-N-acetylmuramoyl-L-alanyl-D-gamma-glutamyl-meso-2,6-diaminopimelate-D-alanine L,D-carboxypeptidase | H2O + UDP-N-acetylmuramoyl-L-alanyl-D-gamma-glutamyl-meso-2,6-diaminopimelate-D-alanine => D-alanine + UDP-N-acetylmuramoyl-L-alanyl-D-gamma-glutamyl-meso-2,6-diaminopimelate | cytosol | - | uncultured_Blautia_sp_ERR1022472.RAST.CDS.1733 | -